One subsystem of ModelinRefCondition_dtmp (SystemsBioinformatics/cbmpy), a genome-scale metabolic model of an organism or community that the file does not name: 10 reactions.
The model file names no subsystems; reactions are grouped by the subsystem or pathway that their identifiers have in BiGG, VMH, KEGG or MetaCyc, so a group may be only a fragment of its pathway.

reaction | equation | compartment | EC | gene rule | PMID
homoserine kinase | ATP + L-Homoserine → ADP + H+ + O-Phospho-L-homoserine | cytosol | 2.7.1.39 | - | -
threonine synthase | H2O + O-Phospho-L-homoserine → Phosphate + L-Threonine | cytosol | 4.2.3.1 | - | -
succinyl-diaminopimelate desuccinylase | H2O + N-Succinyl-LL-2,6-diaminoheptanedioate → LL-2,6-Diaminoheptanedioate + Succinate | cytosol | 3.5.1.18 | - | -
diaminopimelate epimerase | LL-2,6-Diaminoheptanedioate ⇌ meso-2,6-Diaminoheptanedioate | cytosol | 5.1.1.7 | - | -
diaminopimelate decarboxylase | H+ + meso-2,6-Diaminoheptanedioate → CO2 + L-Lysine | cytosol | 4.1.1.20 | - | -
lysine decarboxylase | H+ + L-Lysine → CO2 + 1,5-Diaminopentane | cytosol | 4.1.1.18 | - | -
succinyldiaminopimelate transaminase | 2-Oxoglutarate + N-Succinyl-LL-2,6-diaminoheptanedioate ⇌ L-Glutamate + N-Succinyl-2-L-amino-6-oxoheptanedioate | cytosol | 2.6.1.17 | - | -
dihydrodipicolinate synthase | Pyruvate + L-Aspartate 4-semialdehyde → H+ + 2 H2O + 2,3-Dihydrodipicolinate | cytosol | - | - | -
dihydrodipicolinate reductase (NADPH) | H+ + NADPH + 2,3-Dihydrodipicolinate → NADP+ + 2,3,4,5-Tetrahydrodipicolinate | cytosol | 1.3.1.26 | - | -
tetrahydrodipicolinate succinylase | H2O + 2,3,4,5-Tetrahydrodipicolinate + Succinyl-CoA → CoA + N-Succinyl-2-L-amino-6-oxoheptanedioate | cytosol | 2.3.1.117 | - | -

Subsystem: Threonine and Lysine Metabolism